Pathway: Sulfur relay system - Synechocystis sp. PCC 6714
KEGG pathway syj04122
Organism: Synechocystis sp. PCC 6714 (Prokaryotes > Bacteria > Cyanobacteriota > Synechocystis)
The steps and any description are KEGG's general ones. This genome's genes are matched to them by orthology.
Class: Genetic Information Processing > Folding, sorting and degradation

[Interactions and regulation (reference wiring, genes placed by orthology)]
- nifS activates D082_31360 [TST].
- D082_08510 [moaD]/D082_20450 [moaD] binds moeB.
- D082_08510 [moaD]/D082_20450 [moaD] activates moaE.
- nifS activates moeB.

[Genes]
- nifS (D082_15370): Cysteine desulfurase [K04487; EC 2.8.1.7]
- nifS (D082_16130): Cysteine desulfurase [K04487; EC 2.8.1.7]
- D082_31360: Rhodanese-like precursor [K01011; EC 2.8.1.1, 2.8.1.2]
- trmU (D082_00520): tRNA-specific 2-thiouridylase MnmA [K00566; EC 2.8.1.13]
- moaE (D082_20460): Molybdenum cofactor biosynthesis protein MoaE [K03635; EC 2.8.1.12]
- moaA (D082_20430): Molybdenum cofactor biosynthesis protein MoaA [K03639; EC 4.1.99.22]
- D082_08510: MoaD and/or ThiS families [K03636]
- D082_20450: Molybdenum cofactor biosynthesis protein MoaD [K03636]
- moeB (D082_03110): Sulfur carrier protein adenylyltransferase ThiF [K21147; EC 2.7.7.80, 2.7.7.-, 2.8.1.11, 2.8.1.-]
- moaC (D082_20440): Molybdenum cofactor biosynthesis protein MoaC / Molybdopterin-guanine dinucleotide biosynthesis protein MobA [K03637; EC 4.6.1.17]
- ycf40 (D082_32750): Sulfur carrier protein ThiS [K03154]
